# Carbon metabolism - Auritidibacter ignavus
KEGG pathway aig01200
Organism: Auritidibacter ignavus (Prokaryotes > Bacteria > Actinomycetota > Auritidibacter)
Projected from a reference pathway through KEGG orthologs, so not all of it need apply to this organism.
Only part of this genome's gene assignments is listed here.
Class: Pathway map

Carbon metabolism is the most basic aspect of life. This map presents an overall view of central carbon metabolism, where the number of carbons is shown for each compound denoted by a circle, excluding a cofactor (CoA, CoM, THF, or THMPT) that is replaced by an asterisk. The map contains carbon utilization pathways of glycolysis (map00010), pentose phosphate pathway (map00030), and citrate cycle (map00020), and six known carbon fixation pathways (map00710 and map00720) as well as some pathways of methane metabolism (map00680). The six carbon fixation pathways are: (1) reductive pentose phosphate cycle (Calvin cycle) in plants and cyanobacteria that perform oxygenic photosynthesis, (2) reductive citrate cycle in photosynthetic green sulfur bacteria and some chemolithoautotrophs, (3) 3-hydroxypropionate bi-cycle in photosynthetic green nonsulfur bacteria, two variants of 4-hydroxybutyrate pathways in Crenarchaeota called (4) hydroxypropionate-hydroxybutyrate cycle and (5) dicarboxylate-hydroxybutyrate cycle, and (6) reductive acetyl-CoA pathway in methanogenic bacteria.

Pentose phosphate pathway (Pentose phosphate cycle) (module M00004, complete in this genome):
1. beta-D-Glucose 6-phosphate => D-Glucono-1,5-lactone 6-phosphate. beta-D-Glucose 6-phosphate + NADP+ <=> D-Glucono-1,5-lactone 6-phosphate + NADPH + H+ (R02736, EC 1.1.1.363, 1.1.1.49). Catalysed by glucose-6-phosphate 1-dehydrogenase: zwf (QDX25_02635). Alternatively: beta-D-Glucose 6-phosphate + NAD+ <=> D-Glucono-1,5-lactone 6-phosphate + NADH + H+ (R10907, EC 1.1.1.363). Catalysed by glucose-6-phosphate 1-dehydrogenase: zwf.
2. D-Glucono-1,5-lactone 6-phosphate => 6-Phospho-D-gluconate. D-Glucono-1,5-lactone 6-phosphate + H2O <=> 6-Phospho-D-gluconate (R02035, EC 3.1.1.31). Catalysed by 6-phosphogluconolactonase: pgl (QDX25_02625).
3. 6-Phospho-D-gluconate => D-Ribulose 5-phosphate. 6-Phospho-D-gluconate + NADP+ <=> D-Ribulose 5-phosphate + CO2 + NADPH + H+ (R01528, EC 1.1.1.44). Catalysed by 6-phosphogluconate dehydrogenase: gndA (QDX25_01600). Alternatively: 6-Phospho-D-gluconate + NAD+ <=> D-Ribulose 5-phosphate + CO2 + NADH + H+ (R10221, EC 1.1.1.343). Catalysed by 6-phosphogluconate dehydrogenase: gndA.
4. D-Ribulose 5-phosphate <=> D-Xylulose 5-phosphate (R01529, EC 5.1.3.1). Catalysed by ribulose-phosphate 3-epimerase: rpe (QDX25_02385).
5. From the product of step 3: D-Ribulose 5-phosphate <=> D-Ribose 5-phosphate. D-Ribose 5-phosphate <=> D-Ribulose 5-phosphate (R01056, EC 5.3.1.6). Catalysed by ribose 5-phosphate isomerase B: QDX25_01765.
6. D-Ribose 5-phosphate + D-Xylulose 5-phosphate <=> Sedoheptulose 7-phosphate + D-Glyceraldehyde 3-phosphate. Sedoheptulose 7-phosphate + D-Glyceraldehyde 3-phosphate <=> D-Ribose 5-phosphate + D-Xylulose 5-phosphate (R01641, EC 2.2.1.1). Catalysed by transketolase: tkt (QDX25_02650).
7. Sedoheptulose 7-phosphate + D-Glyceraldehyde 3-phosphate <=> D-Erythrose 4-phosphate + D-Fructose 6-phosphate (R08575, EC 2.2.1.2). Catalysed by transaldolase: tal (QDX25_02645).
8. D-Erythrose 4-phosphate + D-Xylulose 5-phosphate <=> D-Fructose 6-phosphate + D-Glyceraldehyde 3-phosphate. D-Fructose 6-phosphate + D-Glyceraldehyde 3-phosphate <=> D-Erythrose 4-phosphate + D-Xylulose 5-phosphate (R01067, EC 2.2.1.1). Catalysed by transketolase: tkt.
9. D-Fructose 6-phosphate <=> alpha-D-Glucose 6-phosphate. alpha-D-Glucose 6-phosphate <=> D-Fructose 6-phosphate (R13199, EC 5.3.1.9). Catalysed by glucose-6-phosphate isomerase: QDX25_02640.
10. alpha-D-Glucose 6-phosphate <=> beta-D-Glucose 6-phosphate (R02739, EC 5.3.1.9). Catalysed by glucose-6-phosphate isomerase: QDX25_02640.

Glycolysis (Embden-Meyerhof pathway), glucose => pyruvate (module M00001, complete in this genome):
1. alpha-D-Glucose => alpha-D-Glucose 6-phosphate. Polyphosphate + alpha-D-Glucose <=> Polyphosphate + alpha-D-Glucose 6-phosphate (R02189, EC 2.7.1.63). Catalysed by polyphosphate glucokinase: QDX25_04060.
2. alpha-D-Glucose 6-phosphate <=> D-Fructose 6-phosphate. Reaction R13199 (QDX25_02640), as in step 9 of module M00004.
3. D-Fructose 6-phosphate => D-Fructose 1,6-bisphosphate. ATP + D-Fructose 6-phosphate <=> ADP + D-Fructose 1,6-bisphosphate (R00756, EC 2.7.1.11). Catalysed by ATP-dependent phosphofructokinase / diphosphate-dependent phosphofructokinase: QDX25_12190.
4. D-Fructose 1,6-bisphosphate <=> Glycerone phosphate + D-Glyceraldehyde 3-phosphate (R01068, EC 4.1.2.13). Catalysed by fructose-bisphosphate aldolase, class II: fbaA (QDX25_08110).
5. Glycerone phosphate <=> D-Glyceraldehyde 3-phosphate. D-Glyceraldehyde 3-phosphate <=> Glycerone phosphate (R01015, EC 5.3.1.1). Catalysed by triosephosphate isomerase (TIM): tpiA (QDX25_02615).
6. D-Glyceraldehyde 3-phosphate <=> 3-Phospho-D-glyceroyl phosphate. D-Glyceraldehyde 3-phosphate + Orthophosphate + NAD+ <=> 3-Phospho-D-glyceroyl phosphate + NADH + H+ (R01061, EC 1.2.1.12). Catalysed by glyceraldehyde 3-phosphate dehydrogenase (phosphorylating): QDX25_01650, gap (QDX25_02605).
7. 3-Phospho-D-glyceroyl phosphate <=> 3-Phospho-D-glycerate. ATP + 3-Phospho-D-glycerate <=> ADP + 3-Phospho-D-glyceroyl phosphate (R01512, EC 2.7.2.3). Catalysed by phosphoglycerate kinase: QDX25_02610.
8. 3-Phospho-D-glycerate <=> 2-Phospho-D-glycerate. 2-Phospho-D-glycerate <=> 3-Phospho-D-glycerate (R01518, EC 5.4.2.11). Catalysed by 2,3-bisphosphoglycerate-dependent phosphoglycerate mutase: QDX25_07035.
9. 2-Phospho-D-glycerate <=> Phosphoenolpyruvate. 2-Phospho-D-glycerate <=> Phosphoenolpyruvate + H2O (R00658, EC 4.2.1.11). Catalysed by enolase 1/2/3: eno (QDX25_06280).
10. Phosphoenolpyruvate => Pyruvate. ATP + Pyruvate <=> ADP + Phosphoenolpyruvate (R00200, EC 2.7.1.40). Catalysed by pyruvate kinase: pyk (QDX25_02455).

Citrate cycle (TCA cycle, Krebs cycle) (module M00009, complete in this genome):
1. Acetyl-CoA + Oxaloacetate <=> Citrate. Citrate + CoA <=> Acetyl-CoA + H2O + Oxaloacetate (R00351, EC 2.3.3.1). Catalysed by citrate synthase: QDX25_00300, QDX25_07380.
2. Citrate => Isocitrate. Citrate <=> cis-Aconitate + H2O (R01325, EC 4.2.1.3). Catalysed by aconitate hydratase: acnA (QDX25_03865), QDX25_10030. Then: Isocitrate <=> cis-Aconitate + H2O (R01900, EC 4.2.1.3). Catalysed by aconitate hydratase: acnA, QDX25_10030. Alternatively: Citrate <=> Isocitrate (R01324, EC 4.2.1.3). Catalysed by aconitate hydratase: acnA, QDX25_10030.
3. Isocitrate => 2-Oxoglutarate. Isocitrate + NADP+ <=> Oxalosuccinate + NADPH + H+ (R01899, EC 1.1.1.42). Catalysed by isocitrate dehydrogenase: QDX25_06665. Then: Oxalosuccinate <=> 2-Oxoglutarate + CO2 (R00268, EC 1.1.1.42). Catalysed by isocitrate dehydrogenase: QDX25_06665. Alternatively: Isocitrate + NADP+ <=> 2-Oxoglutarate + CO2 + NADPH + H+ (R00267, EC 1.1.1.42). Catalysed by isocitrate dehydrogenase: QDX25_06665.
4. 2-Oxoglutarate + Enzyme N6-(lipoyl)lysine => [Dihydrolipoyllysine-residue succinyltransferase] S-succinyldihydrolipoyllysine. 2-Oxoglutarate + Thiamin diphosphate <=> 3-Carboxy-1-hydroxypropyl-ThPP + CO2 (R00621, EC 1.2.4.2). Catalysed by multifunctional 2-oxoglutarate metabolism enzyme: QDX25_00865. Then: 3-Carboxy-1-hydroxypropyl-ThPP + Enzyme N6-(lipoyl)lysine <=> [Dihydrolipoyllysine-residue succinyltransferase] S-succinyldihydrolipoyllysine + Thiamin diphosphate (R03316, EC 1.2.4.2). Catalysed by multifunctional 2-oxoglutarate metabolism enzyme: QDX25_00865. Alternatively: 2-Oxoglutarate + Enzyme N6-(lipoyl)lysine <=> [Dihydrolipoyllysine-residue succinyltransferase] S-succinyldihydrolipoyllysine + CO2 (R01700, EC 1.2.4.2). Catalysed by multifunctional 2-oxoglutarate metabolism enzyme: QDX25_00865.
5. [Dihydrolipoyllysine-residue succinyltransferase] S-succinyldihydrolipoyllysine => Succinyl-CoA + Enzyme N6-(dihydrolipoyl)lysine. Succinyl-CoA + Enzyme N6-(dihydrolipoyl)lysine <=> CoA + [Dihydrolipoyllysine-residue succinyltransferase] S-succinyldihydrolipoyllysine (R02570, EC 2.3.1.61). Catalysed by multifunctional 2-oxoglutarate metabolism enzyme: QDX25_00865.
6. Enzyme N6-(dihydrolipoyl)lysine => Enzyme N6-(lipoyl)lysine. Enzyme N6-(dihydrolipoyl)lysine + NAD+ <=> Enzyme N6-(lipoyl)lysine + NADH + H+ (R07618, EC 1.8.1.4). Catalysed by dihydrolipoyl dehydrogenase: lpdA (QDX25_03990).
7. Succinyl-CoA <=> Succinate. ATP + Succinate + CoA <=> ADP + Orthophosphate + Succinyl-CoA (R00405, EC 6.2.1.5). Catalysed by succinyl-CoA synthetase alpha subunit: sucD (QDX25_06745); succinyl-CoA synthetase beta subunit: sucC (QDX25_06750).
8. Succinate <=> Fumarate. Quinone + Succinate <=> Hydroquinone + Fumarate (R02164, EC 1.3.5.1). Catalysed by succinate dehydrogenase flavoprotein subunit: sdhA (QDX25_06335); succinate dehydrogenase iron-sulfur subunit: QDX25_06340; succinate dehydrogenase cytochrome b subunit: sdhC (QDX25_06325).
9. Fumarate <=> (S)-Malate. (S)-Malate <=> Fumarate + H2O (R01082, EC 4.2.1.2). Catalysed by fumarate hydratase, class II: QDX25_06170.
10. (S)-Malate => Oxaloacetate. (S)-Malate + Quinone <=> Oxaloacetate + Hydroquinone (R00361, EC 1.1.5.4). Catalysed by malate dehydrogenase (quinone): QDX25_01125.

Methylcitrate cycle (module M00982, complete in this genome):
1. Oxaloacetate + Propanoyl-CoA <=> 2-Methylcitrate. Reaction R00931.
2. 2-Methylcitrate => 2-Methyl-trans-aconitate. Reaction R11263.
3. 2-Methyl-trans-aconitate => (Z)-But-2-ene-1,2,3-tricarboxylate. Reaction R11264.
- Alternative to steps 2-3: 2-Methylcitrate => (Z)-But-2-ene-1,2,3-tricarboxylate. 2-Methylcitrate <=> (Z)-But-2-ene-1,2,3-tricarboxylate + H2O (R04424, EC 4.2.1.79). Catalysed by 2-methylcitrate dehydratase: QDX25_07390, QDX25_10510.
4. (Z)-But-2-ene-1,2,3-tricarboxylate <=> (2S,3R)-3-Hydroxybutane-1,2,3-tricarboxylate. (2S,3R)-3-Hydroxybutane-1,2,3-tricarboxylate <=> (Z)-But-2-ene-1,2,3-tricarboxylate + H2O (R04425, EC 4.2.1.99). Catalysed by aconitate hydratase A / 2-methylisocitrate dehydratase: acnA.
5. (2S,3R)-3-Hydroxybutane-1,2,3-tricarboxylate <=> Succinate. (2S,3R)-3-Hydroxybutane-1,2,3-tricarboxylate <=> Pyruvate + Succinate (R00409, EC 4.1.3.30). Catalysed by isocitrate/methylisocitrate lyase: aceA (QDX25_07585); methylisocitrate lyase: prpB (QDX25_07385).
6. Succinate <=> Fumarate. Reaction R02164 (sdhA, QDX25_06340, sdhC), as in step 8 of module M00009.
7. Fumarate <=> (S)-Malate. Reaction R01082 (QDX25_06170), as in step 9 of module M00009.
8. (S)-Malate => Oxaloacetate. Reaction R00361 (QDX25_01125), as in step 10 of module M00009.

Glycine cleavage system (module M00621, complete in this genome):
1. Glycine + Lipoylprotein <=> [Protein]-S8-aminomethyldihydrolipoyllysine + CO2 (R03425, EC 1.4.4.2). Catalysed by glycine cleavage system P protein (glycine dehydrogenase): gcvP (QDX25_12565).
2. [Protein]-S8-aminomethyldihydrolipoyllysine + Tetrahydrofolate <=> Dihydrolipoylprotein + 5,10-Methylenetetrahydrofolate + Ammonia (R04125, EC 2.1.2.10). Catalysed by glycine cleavage system T protein (aminomethyltransferase): gcvT (QDX25_12570).
3. Dihydrolipoylprotein => Lipoylprotein. Dihydrolipoylprotein + NAD+ <=> Lipoylprotein + NADH + H+ (R03815, EC 1.8.1.4). Catalysed by dihydrolipoyl dehydrogenase: lpdA.
4. From the substrate of step 2: Glycine + Tetrahydrofolate => Ammonia + 5,10-Methylenetetrahydrofolate. Glycine + Tetrahydrofolate + NAD+ <=> 5,10-Methylenetetrahydrofolate + Ammonia + CO2 + NADH + H+ (R01221, EC 1.4.1.27). Catalysed by glycine cleavage system P protein (glycine dehydrogenase): gcvP; dihydrolipoyl dehydrogenase: lpdA; glycine cleavage system T protein (aminomethyltransferase): gcvT; glycine cleavage system H protein: gcvH (QDX25_12575).

Serine biosynthesis, glycerate-3P => serine (module M00020, complete in this genome):
1. 3-Phospho-D-glycerate => 3-Phosphonooxypyruvate. 3-Phospho-D-glycerate + NAD+ <=> 3-Phosphonooxypyruvate + NADH + H+ (R01513, EC 1.1.1.95). Catalysed by D-3-phosphoglycerate dehydrogenase / 2-oxoglutarate reductase: serA (QDX25_01255).
2. 3-Phosphonooxypyruvate => O-Phospho-L-serine. O-Phospho-L-serine + 2-Oxoglutarate <=> 3-Phosphonooxypyruvate + L-Glutamate (R04173, EC 2.6.1.52). Catalysed by phosphoserine aminotransferase: serC (QDX25_06800).
3. O-Phospho-L-serine => L-Serine. O-Phospho-L-serine + H2O <=> L-Serine + Orthophosphate (R00582, EC 3.1.3.3). Catalysed by phosphoserine phosphatase: serB (QDX25_02745).

Cysteine biosynthesis, serine => cysteine (module M00021, complete in this genome):
1. L-Serine => O-Acetyl-L-serine. L-Serine + Acetyl-CoA <=> O-Acetyl-L-serine + CoA (R00586, EC 2.3.1.30). Catalysed by serine O-acetyltransferase: cysE (QDX25_01610).
2. O-Acetyl-L-serine + Hydrogen sulfide => L-Cysteine. O-Acetyl-L-serine + Hydrogen sulfide <=> L-Cysteine + Acetate (R00897, EC 2.5.1.47). Catalysed by cysteine synthase: cysK (QDX25_01615).

Phosphate acetyltransferase-acetate kinase pathway, acetyl-CoA => acetate (module M00579, complete in this genome):
1. Acetyl-CoA <=> Acetyl phosphate. Acetyl-CoA + Orthophosphate <=> CoA + Acetyl phosphate (R00230, EC 2.3.1.8). Catalysed by phosphate acetyltransferase: pta (QDX25_08355).
2. Acetyl phosphate <=> Acetate. ATP + Acetate <=> ADP + Acetyl phosphate (R00315, EC 2.7.2.1). Catalysed by acetate kinase: QDX25_08360.

Reductive pentose phosphate cycle (Calvin cycle) (module M00165, partly present):
1. CO2 + D-Ribulose 1,5-bisphosphate => 3-Phospho-D-glycerate. Reaction R00024.
2. 3-Phospho-D-glycerate <=> 3-Phospho-D-glyceroyl phosphate. Reaction R01512 (QDX25_02610), as in step 7 of module M00001.
3. 3-Phospho-D-glyceroyl phosphate <=> D-Glyceraldehyde 3-phosphate. Reaction R01061 (QDX25_01650, gap), as in step 6 of module M00001.
4. D-Glyceraldehyde 3-phosphate <=> Glycerone phosphate. Reaction R01015 (tpiA), as in step 5 of module M00001.
5. D-Glyceraldehyde 3-phosphate + Glycerone phosphate <=> D-Fructose 1,6-bisphosphate. Reaction R01068 (fbaA), as in step 4 of module M00001.
6. D-Fructose 1,6-bisphosphate => D-Fructose 6-phosphate. D-Fructose 1,6-bisphosphate + H2O <=> D-Fructose 6-phosphate + Orthophosphate (R00762, EC 3.1.3.11). Catalysed by fructose-1,6-bisphosphatase II: glpX (QDX25_06155).
7. D-Fructose 6-phosphate + D-Glyceraldehyde 3-phosphate <=> D-Erythrose 4-phosphate + D-Xylulose 5-phosphate. Reaction R01067 (tkt), as in step 8 of module M00004.
8. D-Erythrose 4-phosphate + Glycerone phosphate => Sedoheptulose 1,7-bisphosphate. Sedoheptulose 1,7-bisphosphate <=> Glycerone phosphate + D-Erythrose 4-phosphate (R01829, EC 4.1.2.13). Catalysed by fructose-bisphosphate aldolase, class II: fbaA.
9. From the product of step 7: D-Erythrose 4-phosphate + D-Fructose 6-phosphate <=> Sedoheptulose 7-phosphate + D-Glyceraldehyde 3-phosphate. Reaction R08575 (tal), as in step 7 of module M00004.
10. From the product of step 8: Sedoheptulose 1,7-bisphosphate => Sedoheptulose 7-phosphate. Reaction R01845.
11. Sedoheptulose 7-phosphate + D-Glyceraldehyde 3-phosphate <=> D-Ribose 5-phosphate + D-Xylulose 5-phosphate. Reaction R01641 (tkt), as in step 6 of module M00004.
12. D-Ribose 5-phosphate <=> D-Ribulose 5-phosphate. Reaction R01056 (QDX25_01765), as in step 5 of module M00004.
13. From the product of step 11: D-Xylulose 5-phosphate <=> D-Ribulose 5-phosphate. Reaction R01529 (rpe), as in step 4 of module M00004.
14. D-Ribulose 5-phosphate => D-Ribulose 1,5-bisphosphate. Reaction R01523.

Glyoxylate cycle (module M00012, partly present):
1. Acetyl-CoA + Oxaloacetate <=> Citrate. Reaction R00351 (QDX25_00300, QDX25_07380), as in step 1 of module M00009.
2. Citrate => cis-Aconitate. Reaction R01325 (acnA, QDX25_10030), as in step 2 of module M00009.
3. cis-Aconitate => Isocitrate. Reaction R01900 (acnA, QDX25_10030), as in step 2 of module M00009.
4. Isocitrate => Glyoxylate. Isocitrate <=> Succinate + Glyoxylate (R00479, EC 4.1.3.1). Catalysed by isocitrate/methylisocitrate lyase: aceA.
5. Acetyl-CoA + Glyoxylate <=> (S)-Malate. (S)-Malate + CoA <=> Acetyl-CoA + H2O + Glyoxylate (R00472, EC 2.3.3.9). Catalysed by malate synthase: aceB (QDX25_07590), QDX25_10410.
6. (S)-Malate <=> Oxaloacetate. Reaction R00342.

Further reactions:
- Acetyl-CoA => Malonyl-CoA. ATP + Acetyl-CoA + HCO3- <=> ADP + Orthophosphate + Malonyl-CoA (R00742, EC 6.4.1.2). Catalysed by acetyl-CoA/propionyl-CoA/long-chain acyl-CoA carboxylase, biotin carboxylase, biotin carboxyl carrier protein: QDX25_05555, QDX25_10935.
- 3-Hydroxypropionyl-CoA => Propenoyl-CoA. 3-Hydroxypropionyl-CoA <=> Propenoyl-CoA + H2O (R03045, EC 4.2.1.17). Catalysed by 3-hydroxyacyl-CoA dehydrogenase / enoyl-CoA hydratase / 3-hydroxybutyryl-CoA epimerase: QDX25_08260.
- Propanoyl-CoA => (S)-Methylmalonyl-CoA. ATP + Propanoyl-CoA + HCO3- <=> ADP + Orthophosphate + (S)-Methylmalonyl-CoA (R01859, EC 6.4.1.3). Catalysed by acetyl-CoA/propionyl-CoA/long-chain acyl-CoA carboxylase, biotin carboxylase, biotin carboxyl carrier protein: QDX25_05555, QDX25_10935; propionyl-CoA/long-chain acyl-CoA carboxylase carboxyl transferase subunit: QDX25_05540.
- Succinate semialdehyde <=> 4-Hydroxybutanoic acid. 4-Hydroxybutanoic acid + NADP+ <=> Succinate semialdehyde + H+ + NADPH (R09281, EC 1.1.1.-). Catalysed by succinate semialdehyde reductase (NADPH): QDX25_10390.
- Crotonoyl-CoA <=> (S)-3-Hydroxybutanoyl-CoA. (S)-3-Hydroxybutanoyl-CoA <=> Crotonoyl-CoA + H2O (R03026, EC 4.2.1.150, 4.2.1.17). Catalysed by short-chain-enoyl-CoA hydratase: QDX25_09865; 3-hydroxyacyl-CoA dehydrogenase / enoyl-CoA hydratase / 3-hydroxybutyryl-CoA epimerase: QDX25_08260.
- (S)-3-Hydroxybutanoyl-CoA <=> Acetoacetyl-CoA. (S)-3-Hydroxybutanoyl-CoA + NAD+ <=> Acetoacetyl-CoA + NADH + H+ (R01975, EC 1.1.1.35). Catalysed by 3-hydroxyacyl-CoA dehydrogenase / enoyl-CoA hydratase / 3-hydroxybutyryl-CoA epimerase: QDX25_08260.
- Acetoacetyl-CoA <=> Acetyl-CoA. 2 Acetyl-CoA <=> CoA + Acetoacetyl-CoA (R00238, EC 2.3.1.9). Catalysed by acetyl-CoA C-acetyltransferase: QDX25_02830, QDX25_04460, QDX25_08265, QDX25_08785.
- Pyruvate => Phosphoenolpyruvate. ATP + Pyruvate + H2O <=> AMP + Phosphoenolpyruvate + Orthophosphate (R00199, EC 2.7.9.2). Catalysed by pyruvate, water dikinase: QDX25_05800.
- Pyruvate => Oxaloacetate. ATP + Pyruvate + HCO3- <=> ADP + Orthophosphate + Oxaloacetate (R00344, EC 6.4.1.1). Catalysed by pyruvate carboxylase: QDX25_04230.
- Hydrogen peroxide => Oxygen. 2 Hydrogen peroxide <=> Oxygen + 2 H2O (R00009, EC 1.11.1.6). Catalysed by catalase: QDX25_06600.
- Glycine => L-Serine. 5,10-Methylenetetrahydrofolate + Glycine + H2O <=> Tetrahydrofolate + L-Serine (R00945, EC 2.1.2.1). Catalysed by glycine hydroxymethyltransferase: glyA (QDX25_06590).
- Acetate => Acetyl-CoA. ATP + Acetate + CoA <=> AMP + Diphosphate + Acetyl-CoA (R00235, EC 6.2.1.1). Catalysed by acetyl-CoA synthetase: QDX25_05380, QDX25_05395, acs (QDX25_07855).
- Formate + Tetrahydrofolate => 10-Formyltetrahydrofolate. Tetrahydrofolate + Formate + ATP <=> ADP + Orthophosphate + 10-Formyltetrahydrofolate (R00943, EC 6.3.4.3). Catalysed by formate--tetrahydrofolate ligase: QDX25_09535.
- 10-Formyltetrahydrofolate => 5,10-Methenyltetrahydrofolate. 5,10-Methenyltetrahydrofolate + H2O <=> 10-Formyltetrahydrofolate + H+ (R01655, EC 3.5.4.9). Catalysed by methylenetetrahydrofolate dehydrogenase (NADP+) / methenyltetrahydrofolate cyclohydrolase: QDX25_06585.
- 5,10-Methenyltetrahydrofolate => 5,10-Methylenetetrahydrofolate. 5,10-Methylenetetrahydrofolate + NADP+ <=> 5,10-Methenyltetrahydrofolate + NADPH (R01220, EC 1.5.1.5). Catalysed by methylenetetrahydrofolate dehydrogenase (NADP+) / methenyltetrahydrofolate cyclohydrolase: QDX25_06585.
- Propanoyl-CoA => Propenoyl-CoA. Propanoyl-CoA + Oxygen <=> Propenoyl-CoA + Hydrogen peroxide (R12356, EC 1.3.3.6). Catalysed by acyl-CoA oxidase: QDX25_02820.
- 3-Oxopropanoate => Acetyl-CoA. 3-Oxopropanoate + CoA + NAD+ <=> Acetyl-CoA + CO2 + NADH + H+ (R00705, EC 1.2.1.18, 1.2.1.27). Catalysed by malonate-semialdehyde dehydrogenase (acetylating) / methylmalonate-semialdehyde dehydrogenase: QDX25_05415.
- 3-Oxopropanoate => Acetyl-CoA. 3-Oxopropanoate + CoA + NADP+ <=> Acetyl-CoA + CO2 + NADPH + H+ (R00706, EC 1.2.1.18). Catalysed by malonate-semialdehyde dehydrogenase (acetylating) / methylmalonate-semialdehyde dehydrogenase: QDX25_05415.
- D-Ribose 5-phosphate <=> 5-Phospho-alpha-D-ribose 1-diphosphate. ATP + D-Ribose 5-phosphate <=> AMP + 5-Phospho-alpha-D-ribose 1-diphosphate (R01049, EC 2.7.6.1). Catalysed by ribose-phosphate pyrophosphokinase: QDX25_05680.
- Pyruvate => Acetyl-CoA. Pyruvate + CoA + NAD+ <=> Acetyl-CoA + CO2 + NADH + H+ (R00209, EC 1.2.1.104). Catalysed by pyruvate dehydrogenase E1 component: aceE (QDX25_01570); dihydrolipoyl dehydrogenase: lpdA; pyruvate dehydrogenase E2 component (dihydrolipoyllysine-residue acetyltransferase): sucB (QDX25_03995), QDX25_04340.
- Butanoyl-CoA => Crotonoyl-CoA. Butanoyl-CoA + FAD <=> FADH2 + Crotonoyl-CoA (R01175, EC 1.3.3.6). Catalysed by acyl-CoA oxidase: QDX25_02820.
- (S)-3-Hydroxybutanoyl-CoA <=> Acetoacetyl-CoA. (S)-3-Hydroxybutanoyl-CoA + NADP+ <=> Acetoacetyl-CoA + NADPH + H+ (R01976, EC 1.1.1.157). Catalysed by 3-hydroxybutyryl-CoA dehydrogenase: QDX25_03400, QDX25_09755, QDX25_10125.
- 2-Oxoglutarate => Succinyl-CoA. 2-Oxoglutarate + CoA + NAD+ <=> Succinyl-CoA + CO2 + NADH + H+ (R08549, EC 1.2.1.105). Catalysed by dihydrolipoyl dehydrogenase: lpdA; multifunctional 2-oxoglutarate metabolism enzyme: QDX25_00865.
- alpha-D-Glucose 6-phosphate <=> beta-D-Fructose 6-phosphate (R02740, EC 5.3.1.9). Catalysed by glucose-6-phosphate isomerase: QDX25_02640.
- L-Serine => Ammonia + Pyruvate. L-Serine <=> Pyruvate + Ammonia (R00220, EC 4.3.1.17, 4.3.1.19). Catalysed by L-serine dehydratase: QDX25_12100; threonine dehydratase: ilvA (QDX25_06235).
- Formate => CO2. Formate + NAD+ <=> H+ + CO2 + NADH (R00519, EC 1.17.1.9). Catalysed by formate dehydrogenase: QDX25_04500.

Modules complete in this genome:
- Serine biosynthesis, glycerate-3P => serine (M00020)
- Cysteine biosynthesis, serine => cysteine (M00021)
- Citrate cycle, first carbon oxidation, oxaloacetate => 2-oxoglutarate (M00010)
- Citrate cycle, second carbon oxidation, 2-oxoglutarate => oxaloacetate (M00011)
- Glycolysis, core module involving three-carbon compounds (M00002)
- Pentose phosphate pathway (Pentose phosphate cycle) (M00004)
- PRPP biosynthesis, ribose-5P => PRPP (M00005)
- Pentose phosphate pathway, oxidative phase, glucose-6P => ribulose-5P (M00006)
- Glycolysis (Embden-Meyerhof pathway), glucose => pyruvate (M00001)
- Pentose phosphate pathway, non-oxidative phase, fructose-6P => ribose-5P (M00007)
- Citrate cycle (TCA cycle, Krebs cycle) (M00009)
- Glycine cleavage system (M00621)
- Phosphate acetyltransferase-acetate kinase pathway, acetyl-CoA => acetate (M00579)
- Pyruvate oxidation, pyruvate => acetyl-CoA (M00307)
- Methylcitrate cycle (M00982)
